One subsystem of genome-scale metabolic model for Pseudomonas aeruginosa PAO1 (medeirosfilho1/Integration-paeruginosa), a genome-scale metabolic model of Pseudomonas aeruginosa PAO1: 1187 reactions and 49 genes (part 11 of 26).

476. Lipid A GlcII C1-prime L-Ara4N transferase
   Undecaprenyl phosphate alpha-L-Ara4N + Pseudomonas aeruginosa LPS - glycoform1||modified Lipid A|GlcNI-C2-C12:0-secondary-C12:0(2-OH)|GlcNI-C3-C10:0|GlcNII-C2prime-C12:0-secondary-C12:0(2-OH)|GlcNII-C3prime-C10:0|no AraN -> Undecaprenylphosphate + Pseudomonas aeruginosa LPS - glycoform1||modified Lipid A|GlcNI-C2-C12:0-secondary-C12:0(2-OH)|GlcNI-C3-C10:0|GlcNII-C2prime-C12:0-secondary-C12:0(2-OH)|GlcNII-C3prime-C10:0|GlcNII-C1prime-AraN  (periplasm)
   Genes: arnT [PA3556]
   Note: PROTEIN_ASSOCIATION: ArnT
PROTEIN_CLASS: 2.4.2.43
SOURCE: Curation
DGR: null
DGR_ERROR: null
KEGG: null
METACYC: null
BIGG: null
IMO1056: null
KEGG_PATHWAY: null
METACYC_PATHWAY: null
MODELSEED_PATHWAY: null
REFERENCES: null

477. Lipid A GlcI C1 secondary L-Ara4N transferase
   Undecaprenyl phosphate alpha-L-Ara4N + Pseudomonas aeruginosa LPS - glycoform1||modified Lipid A|GlcNI-C2-C12:0-secondary-C12:0(2-OH)|GlcNI-C3-C10:0|GlcNII-C2prime-C12:0-secondary-C12:0(2-OH)|GlcNII-C3prime-C10:0|GlcNII-C1prime-AraN -> Undecaprenylphosphate + Pseudomonas aeruginosa LPS - glycoform1||modified Lipid A|GlcNI-C2-C12:0-secondary-C12:0(2-OH)|GlcNI-C3-C10:0|GlcNII-C2prime-C12:0-secondary-C12:0(2-OH)|GlcNII-C3prime-C10:0|GlcNI-C1-AraN GlcNII-C1prime-AraN  (periplasm)
   Genes: arnT [PA3556]
   Note: PROTEIN_ASSOCIATION: ArnT
PROTEIN_CLASS: 2.4.2.43
SOURCE: Curation
DGR: null
DGR_ERROR: null
KEGG: null
METACYC: null
BIGG: null
IMO1056: null
KEGG_PATHWAY: null
METACYC_PATHWAY: null
MODELSEED_PATHWAY: null
REFERENCES: null

478. Lipid A GlcI C1 L-Ara4N transferase
   Undecaprenyl phosphate alpha-L-Ara4N + Pseudomonas aeruginosa LPS - glycoform1||modified Lipid A|GlcNI-C2-C12:0-secondary-C12:0(2-OH)|GlcNI-C3-C10:0|GlcNII-C2prime-C12:0-secondary-C12:0(2-OH)|GlcNII-C3prime-C10:0|no AraN -> Undecaprenylphosphate + Pseudomonas aeruginosa LPS - glycoform1||modified Lipid A|GlcNI-C2-C12:0-secondary-C12:0(2-OH)|GlcNI-C3-C10:0|GlcNII-C2prime-C12:0-secondary-C12:0(2-OH)|GlcNII-C3prime-C10:0|GlcNI-C1-AraN  (periplasm)
   Genes: arnT [PA3556]
   Note: PROTEIN_ASSOCIATION: ArnT
PROTEIN_CLASS: 2.4.2.43
SOURCE: Curation
DGR: null
DGR_ERROR: null
KEGG: null
METACYC: null
BIGG: null
IMO1056: null
KEGG_PATHWAY: null
METACYC_PATHWAY: null
MODELSEED_PATHWAY: null
REFERENCES: null

479. Lipid A GlcII C1-prime secondary L-Ara4N transferase
   Undecaprenyl phosphate alpha-L-Ara4N + Pseudomonas aeruginosa LPS - glycoform1||modified Lipid A|GlcNI-C2-C12:0-secondary-C12:0(2-OH)|GlcNI-C3-C10:0|GlcNII-C2prime-C12:0-secondary-C12:0(2-OH)|GlcNII-C3prime-C10:0|GlcNI-C1-AraN -> Undecaprenylphosphate + Pseudomonas aeruginosa LPS - glycoform1||modified Lipid A|GlcNI-C2-C12:0-secondary-C12:0(2-OH)|GlcNI-C3-C10:0|GlcNII-C2prime-C12:0-secondary-C12:0(2-OH)|GlcNII-C3prime-C10:0|GlcNI-C1-AraN GlcNII-C1prime-AraN  (periplasm)
   Genes: arnT [PA3556]
   Note: PROTEIN_ASSOCIATION: ArnT
PROTEIN_CLASS: 2.4.2.43
SOURCE: Curation
DGR: null
DGR_ERROR: null
KEGG: null
METACYC: null
BIGG: null
IMO1056: null
KEGG_PATHWAY: null
METACYC_PATHWAY: null
MODELSEED_PATHWAY: null
REFERENCES: null

480. Lipid A GlcII C1-prime L-Ara4N transferase
   Undecaprenyl phosphate alpha-L-Ara4N + Pseudomonas aeruginosa LPS - glycoform1||modified Lipid A|GlcNI-C2-C12:0-secondary-C12:0|GlcNI-C3-C10:0|GlcNII-C2prime-C12:0-secondary-C12:0(2-OH)|GlcNII-C3prime-C10:0|no AraN -> Undecaprenylphosphate + Pseudomonas aeruginosa LPS - glycoform1||modified Lipid A|GlcNI-C2-C12:0-secondary-C12:0|GlcNI-C3-C10:0|GlcNII-C2prime-C12:0-secondary-C12:0(2-OH)|GlcNII-C3prime-C10:0|GlcNII-C1prime-AraN  (periplasm)
   Genes: arnT [PA3556]
   Note: PROTEIN_ASSOCIATION: ArnT
PROTEIN_CLASS: 2.4.2.43
SOURCE: Curation
DGR: null
DGR_ERROR: null
KEGG: null
METACYC: null
BIGG: null
IMO1056: null
KEGG_PATHWAY: null
METACYC_PATHWAY: null
MODELSEED_PATHWAY: null
REFERENCES: null

481. Lipid A GlcI C1 secondary L-Ara4N transferase
   Undecaprenyl phosphate alpha-L-Ara4N + Pseudomonas aeruginosa LPS - glycoform1||modified Lipid A|GlcNI-C2-C12:0-secondary-C12:0|GlcNI-C3-C10:0|GlcNII-C2prime-C12:0-secondary-C12:0(2-OH)|GlcNII-C3prime-C10:0|GlcNII-C1prime-AraN -> Undecaprenylphosphate + Pseudomonas aeruginosa LPS - glycoform1||modified Lipid A|GlcNI-C2-C12:0-secondary-C12:0|GlcNI-C3-C10:0|GlcNII-C2prime-C12:0-secondary-C12:0(2-OH)|GlcNII-C3prime-C10:0|GlcNI-C1-AraN GlcNII-C1prime-AraN  (periplasm)
   Genes: arnT [PA3556]
   Note: PROTEIN_ASSOCIATION: ArnT
PROTEIN_CLASS: 2.4.2.43
SOURCE: Curation
DGR: null
DGR_ERROR: null
KEGG: null
METACYC: null
BIGG: null
IMO1056: null
KEGG_PATHWAY: null
METACYC_PATHWAY: null
MODELSEED_PATHWAY: null
REFERENCES: null

482. Lipid A GlcI C1 L-Ara4N transferase
   Undecaprenyl phosphate alpha-L-Ara4N + Pseudomonas aeruginosa LPS - glycoform1||modified Lipid A|GlcNI-C2-C12:0-secondary-C12:0|GlcNI-C3-C10:0|GlcNII-C2prime-C12:0-secondary-C12:0(2-OH)|GlcNII-C3prime-C10:0|no AraN -> Undecaprenylphosphate + Pseudomonas aeruginosa LPS - glycoform1||modified Lipid A|GlcNI-C2-C12:0-secondary-C12:0|GlcNI-C3-C10:0|GlcNII-C2prime-C12:0-secondary-C12:0(2-OH)|GlcNII-C3prime-C10:0|GlcNI-C1-AraN  (periplasm)
   Genes: arnT [PA3556]
   Note: PROTEIN_ASSOCIATION: ArnT
PROTEIN_CLASS: 2.4.2.43
SOURCE: Curation
DGR: null
DGR_ERROR: null
KEGG: null
METACYC: null
BIGG: null
IMO1056: null
KEGG_PATHWAY: null
METACYC_PATHWAY: null
MODELSEED_PATHWAY: null
REFERENCES: null

483. Lipid A GlcII C1-prime secondary L-Ara4N transferase
   Undecaprenyl phosphate alpha-L-Ara4N + Pseudomonas aeruginosa LPS - glycoform1||modified Lipid A|GlcNI-C2-C12:0-secondary-C12:0|GlcNI-C3-C10:0|GlcNII-C2prime-C12:0-secondary-C12:0(2-OH)|GlcNII-C3prime-C10:0|GlcNI-C1-AraN -> Undecaprenylphosphate + Pseudomonas aeruginosa LPS - glycoform1||modified Lipid A|GlcNI-C2-C12:0-secondary-C12:0|GlcNI-C3-C10:0|GlcNII-C2prime-C12:0-secondary-C12:0(2-OH)|GlcNII-C3prime-C10:0|GlcNI-C1-AraN GlcNII-C1prime-AraN  (periplasm)
   Genes: arnT [PA3556]
   Note: PROTEIN_ASSOCIATION: ArnT
PROTEIN_CLASS: 2.4.2.43
SOURCE: Curation
DGR: null
DGR_ERROR: null
KEGG: null
METACYC: null
BIGG: null
IMO1056: null
KEGG_PATHWAY: null
METACYC_PATHWAY: null
MODELSEED_PATHWAY: null
REFERENCES: null

484. Lipid A GlcII C1-prime L-Ara4N transferase
   Undecaprenyl phosphate alpha-L-Ara4N + Pseudomonas aeruginosa LPS - glycoform1||modified Lipid A|GlcNI-C2-C12:0|GlcNI-C3-C10:0|GlcNII-C2prime-C12:0|GlcNII-C3prime-C10:0|no AraN -> Undecaprenylphosphate + Pseudomonas aeruginosa LPS - glycoform1||modified Lipid A|GlcNI-C2-C12:0|GlcNI-C3-C10:0|GlcNII-C2prime-C12:0|GlcNII-C3prime-C10:0|GlcNII-C1prime-AraN  (periplasm)
   Genes: arnT [PA3556]
   Note: PROTEIN_ASSOCIATION: ArnT
PROTEIN_CLASS: 2.4.2.43
SOURCE: Curation
DGR: null
DGR_ERROR: null
KEGG: null
METACYC: null
BIGG: null
IMO1056: null
KEGG_PATHWAY: null
METACYC_PATHWAY: null
MODELSEED_PATHWAY: null
REFERENCES: null

485. Lipid A GlcI C1 secondary L-Ara4N transferase
   Undecaprenyl phosphate alpha-L-Ara4N + Pseudomonas aeruginosa LPS - glycoform1||modified Lipid A|GlcNI-C2-C12:0|GlcNI-C3-C10:0|GlcNII-C2prime-C12:0|GlcNII-C3prime-C10:0|GlcNII-C1prime-AraN -> Undecaprenylphosphate + Pseudomonas aeruginosa LPS - glycoform1||modified Lipid A|GlcNI-C2-C12:0|GlcNI-C3-C10:0|GlcNII-C2prime-C12:0|GlcNII-C3prime-C10:0|GlcNI-C1-AraN GlcNII-C1prime-AraN  (periplasm)
   Genes: arnT [PA3556]
   Note: PROTEIN_ASSOCIATION: ArnT
PROTEIN_CLASS: 2.4.2.43
SOURCE: Curation
DGR: null
DGR_ERROR: null
KEGG: null
METACYC: null
BIGG: null
IMO1056: null
KEGG_PATHWAY: null
METACYC_PATHWAY: null
MODELSEED_PATHWAY: null
REFERENCES: null

486. Lipid A GlcI C1 L-Ara4N transferase
   Undecaprenyl phosphate alpha-L-Ara4N + Pseudomonas aeruginosa LPS - glycoform1||modified Lipid A|GlcNI-C2-C12:0|GlcNI-C3-C10:0|GlcNII-C2prime-C12:0|GlcNII-C3prime-C10:0|no AraN -> Undecaprenylphosphate + Pseudomonas aeruginosa LPS - glycoform1||modified Lipid A|GlcNI-C2-C12:0|GlcNI-C3-C10:0|GlcNII-C2prime-C12:0|GlcNII-C3prime-C10:0|GlcNI-C1-AraN  (periplasm)
   Genes: arnT [PA3556]
   Note: PROTEIN_ASSOCIATION: ArnT
PROTEIN_CLASS: 2.4.2.43
SOURCE: Curation
DGR: null
DGR_ERROR: null
KEGG: null
METACYC: null
BIGG: null
IMO1056: null
KEGG_PATHWAY: null
METACYC_PATHWAY: null
MODELSEED_PATHWAY: null
REFERENCES: null

487. Lipid A GlcII C1-prime secondary L-Ara4N transferase
   Undecaprenyl phosphate alpha-L-Ara4N + Pseudomonas aeruginosa LPS - glycoform1||modified Lipid A|GlcNI-C2-C12:0|GlcNI-C3-C10:0|GlcNII-C2prime-C12:0|GlcNII-C3prime-C10:0|GlcNI-C1-AraN -> Undecaprenylphosphate + Pseudomonas aeruginosa LPS - glycoform1||modified Lipid A|GlcNI-C2-C12:0|GlcNI-C3-C10:0|GlcNII-C2prime-C12:0|GlcNII-C3prime-C10:0|GlcNI-C1-AraN GlcNII-C1prime-AraN  (periplasm)
   Genes: arnT [PA3556]
   Note: PROTEIN_ASSOCIATION: ArnT
PROTEIN_CLASS: 2.4.2.43
SOURCE: Curation
DGR: null
DGR_ERROR: null
KEGG: null
METACYC: null
BIGG: null
IMO1056: null
KEGG_PATHWAY: null
METACYC_PATHWAY: null
MODELSEED_PATHWAY: null
REFERENCES: null

488. Lipid A GlcI C1 L-Ara4N transferase
   Undecaprenyl phosphate alpha-L-Ara4N + Pseudomonas aeruginosa LPS - glycoform1||modified Lipid A|GlcNI-C2-C12:0-secondary-C12:0(2-OH)|GlcNI-C3-C10:0|GlcNII-C2prime-C12:0|GlcNII-C3prime-C10:0|no AraN -> Undecaprenylphosphate + Pseudomonas aeruginosa LPS - glycoform1||modified Lipid A|GlcNI-C2-C12:0-secondary-C12:0(2-OH)|GlcNI-C3-C10:0|GlcNII-C2prime-C12:0|GlcNII-C3prime-C10:0|GlcNI-C1-AraN  (periplasm)
   Genes: arnT [PA3556]
   Note: PROTEIN_ASSOCIATION: ArnT
PROTEIN_CLASS: 2.4.2.43
SOURCE: Curation
DGR: null
DGR_ERROR: null
KEGG: null
METACYC: null
BIGG: null
IMO1056: null
KEGG_PATHWAY: null
METACYC_PATHWAY: null
MODELSEED_PATHWAY: null
REFERENCES: null

489. Lipid A GlcII C1-prime secondary L-Ara4N transferase
   Undecaprenyl phosphate alpha-L-Ara4N + Pseudomonas aeruginosa LPS - glycoform1||modified Lipid A|GlcNI-C2-C12:0-secondary-C12:0(2-OH)|GlcNI-C3-C10:0|GlcNII-C2prime-C12:0|GlcNII-C3prime-C10:0|GlcNI-C1-AraN -> Undecaprenylphosphate + Pseudomonas aeruginosa LPS - glycoform1||modified Lipid A|GlcNI-C2-C12:0-secondary-C12:0(2-OH)|GlcNI-C3-C10:0|GlcNII-C2prime-C12:0|GlcNII-C3prime-C10:0|GlcNI-C1-AraN GlcNII-C1prime-AraN  (periplasm)
   Genes: arnT [PA3556]
   Note: PROTEIN_ASSOCIATION: ArnT
PROTEIN_CLASS: 2.4.2.43
SOURCE: Curation
DGR: null
DGR_ERROR: null
KEGG: null
METACYC: null
BIGG: null
IMO1056: null
KEGG_PATHWAY: null
METACYC_PATHWAY: null
MODELSEED_PATHWAY: null
REFERENCES: null

490. Lipid A GlcII C1-prime L-Ara4N transferase
   Undecaprenyl phosphate alpha-L-Ara4N + Pseudomonas aeruginosa LPS - glycoform1||modified Lipid A|GlcNI-C2-C12:0-secondary-C12:0(2-OH)|GlcNI-C3-C10:0|GlcNII-C2prime-C12:0|GlcNII-C3prime-C10:0|no AraN -> Undecaprenylphosphate + Pseudomonas aeruginosa LPS - glycoform1||modified Lipid A|GlcNI-C2-C12:0-secondary-C12:0(2-OH)|GlcNI-C3-C10:0|GlcNII-C2prime-C12:0|GlcNII-C3prime-C10:0|GlcNII-C1prime-AraN  (periplasm)
   Genes: arnT [PA3556]
   Note: PROTEIN_ASSOCIATION: ArnT
PROTEIN_CLASS: 2.4.2.43
SOURCE: Curation
DGR: null
DGR_ERROR: null
KEGG: null
METACYC: null
BIGG: null
IMO1056: null
KEGG_PATHWAY: null
METACYC_PATHWAY: null
MODELSEED_PATHWAY: null
REFERENCES: null

491. Lipid A GlcI C1 secondary L-Ara4N transferase
   Undecaprenyl phosphate alpha-L-Ara4N + Pseudomonas aeruginosa LPS - glycoform1||modified Lipid A|GlcNI-C2-C12:0-secondary-C12:0(2-OH)|GlcNI-C3-C10:0|GlcNII-C2prime-C12:0|GlcNII-C3prime-C10:0|GlcNII-C1prime-AraN -> Undecaprenylphosphate + Pseudomonas aeruginosa LPS - glycoform1||modified Lipid A|GlcNI-C2-C12:0-secondary-C12:0(2-OH)|GlcNI-C3-C10:0|GlcNII-C2prime-C12:0|GlcNII-C3prime-C10:0|GlcNI-C1-AraN GlcNII-C1prime-AraN  (periplasm)
   Genes: arnT [PA3556]
   Note: PROTEIN_ASSOCIATION: ArnT
PROTEIN_CLASS: 2.4.2.43
SOURCE: Curation
DGR: null
DGR_ERROR: null
KEGG: null
METACYC: null
BIGG: null
IMO1056: null
KEGG_PATHWAY: null
METACYC_PATHWAY: null
MODELSEED_PATHWAY: null
REFERENCES: null

492. Lipid A GlcI C1 L-Ara4N transferase
   Undecaprenyl phosphate alpha-L-Ara4N + Pseudomonas aeruginosa LPS - glycoform1||modified Lipid A|GlcNI-C2-C12:0|GlcNI-C3-C10:0|GlcNII-C2prime-C12:0-secondary-C12:0|GlcNII-C3prime-C10:0|no AraN -> Undecaprenylphosphate + Pseudomonas aeruginosa LPS - glycoform1||modified Lipid A|GlcNI-C2-C12:0|GlcNI-C3-C10:0|GlcNII-C2prime-C12:0-secondary-C12:0|GlcNII-C3prime-C10:0|GlcNI-C1-AraN  (periplasm)
   Genes: arnT [PA3556]
   Note: PROTEIN_ASSOCIATION: ArnT
PROTEIN_CLASS: 2.4.2.43
SOURCE: Curation
DGR: null
DGR_ERROR: null
KEGG: null
METACYC: null
BIGG: null
IMO1056: null
KEGG_PATHWAY: null
METACYC_PATHWAY: null
MODELSEED_PATHWAY: null
REFERENCES: null

493. Lipid A GlcII C1-prime secondary L-Ara4N transferase
   Undecaprenyl phosphate alpha-L-Ara4N + Pseudomonas aeruginosa LPS - glycoform1||modified Lipid A|GlcNI-C2-C12:0|GlcNI-C3-C10:0|GlcNII-C2prime-C12:0-secondary-C12:0|GlcNII-C3prime-C10:0|GlcNI-C1-AraN -> Undecaprenylphosphate + Pseudomonas aeruginosa LPS - glycoform1||modified Lipid A|GlcNI-C2-C12:0|GlcNI-C3-C10:0|GlcNII-C2prime-C12:0-secondary-C12:0|GlcNII-C3prime-C10:0|GlcNI-C1-AraN GlcNII-C1prime-AraN  (periplasm)
   Genes: arnT [PA3556]
   Note: PROTEIN_ASSOCIATION: ArnT
PROTEIN_CLASS: 2.4.2.43
SOURCE: Curation
DGR: null
DGR_ERROR: null
KEGG: null
METACYC: null
BIGG: null
IMO1056: null
KEGG_PATHWAY: null
METACYC_PATHWAY: null
MODELSEED_PATHWAY: null
REFERENCES: null

494. Lipid A GlcII C1-prime L-Ara4N transferase
   Undecaprenyl phosphate alpha-L-Ara4N + Pseudomonas aeruginosa LPS - glycoform1||modified Lipid A|GlcNI-C2-C12:0|GlcNI-C3-C10:0|GlcNII-C2prime-C12:0-secondary-C12:0|GlcNII-C3prime-C10:0|no AraN -> Undecaprenylphosphate + Pseudomonas aeruginosa LPS - glycoform1||modified Lipid A|GlcNI-C2-C12:0|GlcNI-C3-C10:0|GlcNII-C2prime-C12:0-secondary-C12:0|GlcNII-C3prime-C10:0|GlcNII-C1prime-AraN  (periplasm)
   Genes: arnT [PA3556]
   Note: PROTEIN_ASSOCIATION: ArnT
PROTEIN_CLASS: 2.4.2.43
SOURCE: Curation
DGR: null
DGR_ERROR: null
KEGG: null
METACYC: null
BIGG: null
IMO1056: null
KEGG_PATHWAY: null
METACYC_PATHWAY: null
MODELSEED_PATHWAY: null
REFERENCES: null

495. Lipid A GlcI C1 secondary L-Ara4N transferase
   Undecaprenyl phosphate alpha-L-Ara4N + Pseudomonas aeruginosa LPS - glycoform1||modified Lipid A|GlcNI-C2-C12:0|GlcNI-C3-C10:0|GlcNII-C2prime-C12:0-secondary-C12:0|GlcNII-C3prime-C10:0|GlcNII-C1prime-AraN -> Undecaprenylphosphate + Pseudomonas aeruginosa LPS - glycoform1||modified Lipid A|GlcNI-C2-C12:0|GlcNI-C3-C10:0|GlcNII-C2prime-C12:0-secondary-C12:0|GlcNII-C3prime-C10:0|GlcNI-C1-AraN GlcNII-C1prime-AraN  (periplasm)
   Genes: arnT [PA3556]
   Note: PROTEIN_ASSOCIATION: ArnT
PROTEIN_CLASS: 2.4.2.43
SOURCE: Curation
DGR: null
DGR_ERROR: null
KEGG: null
METACYC: null
BIGG: null
IMO1056: null
KEGG_PATHWAY: null
METACYC_PATHWAY: null
MODELSEED_PATHWAY: null
REFERENCES: null

496. 3-Deoxy-D-manno-octulosonic acid transferase||modified Lipid A|GlcNI-C2-C12:0|GlcNI-C3-C10:0|GlcNII-C2prime-C12:0|GlcNII-C3prime-C10:0|no AraN
   CMP-KDO + Pseudomonas aeruginosa Lipid A||modified Lipid A|GlcNI-C2-C12:0|GlcNI-C3-C10:0|GlcNII-C2prime-C12:0|GlcNII-C3prime-C10:0|no AraN -> CMP + H+ + Pseudomonas aeruginosa LPS core precursor 7 + KDO2-lipidA||modified Lipid A|GlcNI-C2-C12:0|GlcNI-C3-C10:0|GlcNII-C2prime-C12:0|GlcNII-C3prime-C10:0|no AraN  (cytosol)
   Genes: waaA [PA4988]
   Note: PROTEIN_ASSOCIATION: WaaA
PROTEIN_CLASS: 2.4.99.12|2.4.99.13|2.4.99.14|2.4.99.15
SOURCE: Curation
DGR: null
DGR_ERROR: null
KEGG: null
METACYC: null
BIGG: null
IMO1056: null
KEGG_PATHWAY: null
METACYC_PATHWAY: null
MODELSEED_PATHWAY: null
REFERENCES: null

497. 3-Deoxy-D-manno-octulosonic acid transferase||modified Lipid A|GlcNI-C2-C12:0|GlcNI-C3-C10:0|GlcNII-C2prime-C12:0|GlcNII-C3prime-C10:0|no AraN
   CMP-KDO + Pseudomonas aeruginosa LPS core precursor 7 + KDO2-lipidA||modified Lipid A|GlcNI-C2-C12:0|GlcNI-C3-C10:0|GlcNII-C2prime-C12:0|GlcNII-C3prime-C10:0|no AraN -> CMP + H+ + Pseudomonas aeruginosa LPS core precursor 1 + KDO2-lipidA||modified Lipid A|GlcNI-C2-C12:0|GlcNI-C3-C10:0|GlcNII-C2prime-C12:0|GlcNII-C3prime-C10:0|no AraN  (cytosol)
   Genes: waaA [PA4988]
   Note: PROTEIN_ASSOCIATION: WaaA
PROTEIN_CLASS: 2.4.99.12|2.4.99.13|2.4.99.14|2.4.99.15
SOURCE: Curation
DGR: null
DGR_ERROR: null
KEGG: null
METACYC: null
BIGG: null
IMO1056: null
KEGG_PATHWAY: null
METACYC_PATHWAY: null
MODELSEED_PATHWAY: null
REFERENCES: null

498. Pseudomonas aeruginosa common antigen assembly||modified Lipid A|GlcNI-C2-C12:0|GlcNI-C3-C10:0|GlcNII-C2prime-C12:0|GlcNII-C3prime-C10:0|no AraN[p]
   Pseudomonas aeruginosa LPS - glycoform2||modified Lipid A|GlcNI-C2-C12:0|GlcNI-C3-C10:0|GlcNII-C2prime-C12:0|GlcNII-C3prime-C10:0|no AraN + Pseudomonas Common O Polysaccharide -> H2O + Pseudomonas aeruginosa O5 lipopolysaccharide||modified Lipid A|GlcNI-C2-C12:0|GlcNI-C3-C10:0|GlcNII-C2prime-C12:0|GlcNII-C3prime-C10:0|no AraN  (periplasm)
   Genes: waaL [PA4999]
   Note: PROTEIN_ASSOCIATION: WaaL
PROTEIN_CLASS: null
SOURCE: Curation
DGR: null
DGR_ERROR: null
KEGG: null
METACYC: null
BIGG: null
IMO1056: null
KEGG_PATHWAY: null
METACYC_PATHWAY: null
MODELSEED_PATHWAY: null
REFERENCES: null

499. Pseudomonas aeruginosa common antigen assembly||modified Lipid A|GlcNI-C2-C12:0|GlcNI-C3-C10:0|GlcNII-C2prime-C12:0-secondary-C12:0|GlcNII-C3prime-C10:0|no AraN[p]
   Pseudomonas aeruginosa LPS - glycoform2||modified Lipid A|GlcNI-C2-C12:0|GlcNI-C3-C10:0|GlcNII-C2prime-C12:0-secondary-C12:0|GlcNII-C3prime-C10:0|no AraN + Pseudomonas Common O Polysaccharide -> H2O + Pseudomonas aeruginosa O5 lipopolysaccharide||modified Lipid A|GlcNI-C2-C12:0|GlcNI-C3-C10:0|GlcNII-C2prime-C12:0-secondary-C12:0|GlcNII-C3prime-C10:0|no AraN  (periplasm)
   Genes: waaL [PA4999]
   Note: PROTEIN_ASSOCIATION: WaaL
PROTEIN_CLASS: null
SOURCE: Curation
DGR: null
DGR_ERROR: null
KEGG: null
METACYC: null
BIGG: null
IMO1056: null
KEGG_PATHWAY: null
METACYC_PATHWAY: null
MODELSEED_PATHWAY: null
REFERENCES: null

500. Pseudomonas aeruginosa common antigen assembly||modified Lipid A|GlcNI-C2-C12:0|GlcNI-C3-C10:0|GlcNII-C2prime-C12:0-secondary-C12:0(2-OH)|GlcNII-C3prime-C10:0|no AraN[p]
   Pseudomonas aeruginosa LPS - glycoform2||modified Lipid A|GlcNI-C2-C12:0|GlcNI-C3-C10:0|GlcNII-C2prime-C12:0-secondary-C12:0(2-OH)|GlcNII-C3prime-C10:0|no AraN + Pseudomonas Common O Polysaccharide -> H2O + Pseudomonas aeruginosa O5 lipopolysaccharide||modified Lipid A|GlcNI-C2-C12:0|GlcNI-C3-C10:0|GlcNII-C2prime-C12:0-secondary-C12:0(2-OH)|GlcNII-C3prime-C10:0|no AraN  (periplasm)
   Genes: waaL [PA4999]
   Note: PROTEIN_ASSOCIATION: WaaL
PROTEIN_CLASS: null
SOURCE: Curation
DGR: null
DGR_ERROR: null
KEGG: null
METACYC: null
BIGG: null
IMO1056: null
KEGG_PATHWAY: null
METACYC_PATHWAY: null
MODELSEED_PATHWAY: null
REFERENCES: null

501. Pseudomonas aeruginosa common antigen assembly||modified Lipid A|GlcNI-C2-C12:0-secondary-C12:0|GlcNI-C3-C10:0|GlcNII-C2prime-C12:0|GlcNII-C3prime-C10:0|no AraN[p]
   Pseudomonas aeruginosa LPS - glycoform2||modified Lipid A|GlcNI-C2-C12:0-secondary-C12:0|GlcNI-C3-C10:0|GlcNII-C2prime-C12:0|GlcNII-C3prime-C10:0|no AraN + Pseudomonas Common O Polysaccharide -> H2O + Pseudomonas aeruginosa O5 lipopolysaccharide||modified Lipid A|GlcNI-C2-C12:0-secondary-C12:0|GlcNI-C3-C10:0|GlcNII-C2prime-C12:0|GlcNII-C3prime-C10:0|no AraN  (periplasm)
   Genes: waaL [PA4999]
   Note: PROTEIN_ASSOCIATION: WaaL
PROTEIN_CLASS: null
SOURCE: Curation
DGR: null
DGR_ERROR: null
KEGG: null
METACYC: null
BIGG: null
IMO1056: null
KEGG_PATHWAY: null
METACYC_PATHWAY: null
MODELSEED_PATHWAY: null
REFERENCES: null

502. Pseudomonas aeruginosa common antigen assembly||modified Lipid A|GlcNI-C2-C12:0-secondary-C12:0|GlcNI-C3-C10:0|GlcNII-C2prime-C12:0-secondary-C12:0|GlcNII-C3prime-C10:0|no AraN[p]
   Pseudomonas aeruginosa LPS - glycoform2||modified Lipid A|GlcNI-C2-C12:0-secondary-C12:0|GlcNI-C3-C10:0|GlcNII-C2prime-C12:0-secondary-C12:0|GlcNII-C3prime-C10:0|no AraN + Pseudomonas Common O Polysaccharide -> H2O + Pseudomonas aeruginosa O5 lipopolysaccharide||modified Lipid A|GlcNI-C2-C12:0-secondary-C12:0|GlcNI-C3-C10:0|GlcNII-C2prime-C12:0-secondary-C12:0|GlcNII-C3prime-C10:0|no AraN  (periplasm)
   Genes: waaL [PA4999]
   Note: PROTEIN_ASSOCIATION: WaaL
PROTEIN_CLASS: null
SOURCE: Curation
DGR: null
DGR_ERROR: null
KEGG: null
METACYC: null
BIGG: null
IMO1056: null
KEGG_PATHWAY: null
METACYC_PATHWAY: null
MODELSEED_PATHWAY: null
REFERENCES: null

503. Pseudomonas aeruginosa common antigen assembly||modified Lipid A|GlcNI-C2-C12:0-secondary-C12:0|GlcNI-C3-C10:0|GlcNII-C2prime-C12:0-secondary-C12:0(2-OH)|GlcNII-C3prime-C10:0|no AraN[p]
   Pseudomonas aeruginosa LPS - glycoform2||modified Lipid A|GlcNI-C2-C12:0-secondary-C12:0|GlcNI-C3-C10:0|GlcNII-C2prime-C12:0-secondary-C12:0(2-OH)|GlcNII-C3prime-C10:0|no AraN + Pseudomonas Common O Polysaccharide -> H2O + Pseudomonas aeruginosa O5 lipopolysaccharide||modified Lipid A|GlcNI-C2-C12:0-secondary-C12:0|GlcNI-C3-C10:0|GlcNII-C2prime-C12:0-secondary-C12:0(2-OH)|GlcNII-C3prime-C10:0|no AraN  (periplasm)
   Genes: waaL [PA4999]
   Note: PROTEIN_ASSOCIATION: WaaL
PROTEIN_CLASS: null
SOURCE: Curation
DGR: null
DGR_ERROR: null
KEGG: null
METACYC: null
BIGG: null
IMO1056: null
KEGG_PATHWAY: null
METACYC_PATHWAY: null
MODELSEED_PATHWAY: null
REFERENCES: null

504. Pseudomonas aeruginosa common antigen assembly||modified Lipid A|GlcNI-C2-C12:0-secondary-C12:0(2-OH)|GlcNI-C3-C10:0|GlcNII-C2prime-C12:0|GlcNII-C3prime-C10:0|no AraN[p]
   Pseudomonas aeruginosa LPS - glycoform2||modified Lipid A|GlcNI-C2-C12:0-secondary-C12:0(2-OH)|GlcNI-C3-C10:0|GlcNII-C2prime-C12:0|GlcNII-C3prime-C10:0|no AraN + Pseudomonas Common O Polysaccharide -> H2O + Pseudomonas aeruginosa O5 lipopolysaccharide||modified Lipid A|GlcNI-C2-C12:0-secondary-C12:0(2-OH)|GlcNI-C3-C10:0|GlcNII-C2prime-C12:0|GlcNII-C3prime-C10:0|no AraN  (periplasm)
   Genes: waaL [PA4999]
   Note: PROTEIN_ASSOCIATION: WaaL
PROTEIN_CLASS: null
SOURCE: Curation
DGR: null
DGR_ERROR: null
KEGG: null
METACYC: null
BIGG: null
IMO1056: null
KEGG_PATHWAY: null
METACYC_PATHWAY: null
MODELSEED_PATHWAY: null
REFERENCES: null

505. Pseudomonas aeruginosa common antigen assembly||modified Lipid A|GlcNI-C2-C12:0-secondary-C12:0(2-OH)|GlcNI-C3-C10:0|GlcNII-C2prime-C12:0-secondary-C12:0|GlcNII-C3prime-C10:0|no AraN[p]
   Pseudomonas aeruginosa LPS - glycoform2||modified Lipid A|GlcNI-C2-C12:0-secondary-C12:0(2-OH)|GlcNI-C3-C10:0|GlcNII-C2prime-C12:0-secondary-C12:0|GlcNII-C3prime-C10:0|no AraN + Pseudomonas Common O Polysaccharide -> H2O + Pseudomonas aeruginosa O5 lipopolysaccharide||modified Lipid A|GlcNI-C2-C12:0-secondary-C12:0(2-OH)|GlcNI-C3-C10:0|GlcNII-C2prime-C12:0-secondary-C12:0|GlcNII-C3prime-C10:0|no AraN  (periplasm)
   Genes: waaL [PA4999]
   Note: PROTEIN_ASSOCIATION: WaaL
PROTEIN_CLASS: null
SOURCE: Curation
DGR: null
DGR_ERROR: null
KEGG: null
METACYC: null
BIGG: null
IMO1056: null
KEGG_PATHWAY: null
METACYC_PATHWAY: null
MODELSEED_PATHWAY: null
REFERENCES: null

506. Pseudomonas aeruginosa common antigen assembly||modified Lipid A|GlcNI-C2-C12:0-secondary-C12:0(2-OH)|GlcNI-C3-C10:0|GlcNII-C2prime-C12:0-secondary-C12:0(2-OH)|GlcNII-C3prime-C10:0|no AraN[p]
   Pseudomonas aeruginosa LPS - glycoform2||modified Lipid A|GlcNI-C2-C12:0-secondary-C12:0(2-OH)|GlcNI-C3-C10:0|GlcNII-C2prime-C12:0-secondary-C12:0(2-OH)|GlcNII-C3prime-C10:0|no AraN + Pseudomonas Common O Polysaccharide -> H2O + Pseudomonas aeruginosa O5 lipopolysaccharide||modified Lipid A|GlcNI-C2-C12:0-secondary-C12:0(2-OH)|GlcNI-C3-C10:0|GlcNII-C2prime-C12:0-secondary-C12:0(2-OH)|GlcNII-C3prime-C10:0|no AraN  (periplasm)
   Genes: waaL [PA4999]
   Note: PROTEIN_ASSOCIATION: WaaL
PROTEIN_CLASS: null
SOURCE: Curation
DGR: null
DGR_ERROR: null
KEGG: null
METACYC: null
BIGG: null
IMO1056: null
KEGG_PATHWAY: null
METACYC_PATHWAY: null
MODELSEED_PATHWAY: null
REFERENCES: null

507. Lipid A GlcNI C3 C10:0(3-OH) hydrolysis
   H2O [periplasm] + Pseudomonas aeruginosa LPS common antigen||modified Lipid A|GlcNI-C2-C12:0-secondary-C12:0|GlcNI-C3-C10:0|GlcNII-C2prime-C12:0|GlcNII-C3prime-C10:0|no AraN [extracellular] -> H+ [periplasm] + Pseudomonas aeruginosa LPS common antigen||modified Lipid A|GlcNI-C2-C12:0-secondary-C12:0|GlcNI-C3|GlcNII-C2prime-C12:0|GlcNII-C3prime-C10:0|no AraN [extracellular] + (R)-3-hydroxydecanoate [periplasm]
   Genes: pagL [PA4661]
   Note: PROTEIN_ASSOCIATION: PagL
PROTEIN_CLASS: 3.1.-.-
SOURCE: Curation
DGR: null
DGR_ERROR: null
KEGG: null
METACYC: null
BIGG: null
IMO1056: null
KEGG_PATHWAY: null
METACYC_PATHWAY: null
MODELSEED_PATHWAY: null
REFERENCES: null

508. Lipid A GlcNII C3-prime palmitoyltransferase (PE, outer leaflet of ourter membrane)
   phosphatidylethanolamine dihexadecanoyl [periplasm] + Pseudomonas aeruginosa LPS common antigen||modified Lipid A|GlcNI-C2-C12:0-secondary-C12:0|GlcNI-C3|GlcNII-C2prime-C12:0|GlcNII-C3prime-C10:0|no AraN [extracellular] -> 2-Acyl-sn-glycero-3-phosphoethanolamine (n-C16:0) [periplasm] + Pseudomonas aeruginosa LPS common antigen||modified Lipid A|GlcNI-C2-C12:0-secondary-C12:0|GlcNI-C3|GlcNII-C2prime-C12:0|GlcNII-C3prime-C10:0-secondary-C16:0|no AraN [extracellular]
   Genes: PA1343
   Note: PROTEIN_ASSOCIATION: PagP
PROTEIN_CLASS: 2.3.1.-
SOURCE: Curation
DGR: null
DGR_ERROR: null
KEGG: null
METACYC: null
BIGG: null
IMO1056: null
KEGG_PATHWAY: null
METACYC_PATHWAY: null
MODELSEED_PATHWAY: null
REFERENCES: null

509. Lipid A GlcNII C3-prime palmitoyltransferase (PG, outer leaflet of ourter membrane)
   Phosphatidylglycerol dihexadecanoyl [periplasm] + Pseudomonas aeruginosa LPS common antigen||modified Lipid A|GlcNI-C2-C12:0-secondary-C12:0|GlcNI-C3|GlcNII-C2prime-C12:0|GlcNII-C3prime-C10:0|no AraN [extracellular] -> 2-Acyl-sn-glycero-3-phosphoglycerol hexadecanoyl [periplasm] + Pseudomonas aeruginosa LPS common antigen||modified Lipid A|GlcNI-C2-C12:0-secondary-C12:0|GlcNI-C3|GlcNII-C2prime-C12:0|GlcNII-C3prime-C10:0-secondary-C16:0|no AraN [extracellular]
   Genes: PA1343
   Note: PROTEIN_ASSOCIATION: PagP
PROTEIN_CLASS: 2.3.1.-
SOURCE: Curation
DGR: null
DGR_ERROR: null
KEGG: null
METACYC: null
BIGG: null
IMO1056: null
KEGG_PATHWAY: null
METACYC_PATHWAY: null
MODELSEED_PATHWAY: null
REFERENCES: null

510. Lipid A GlcNII C3-prime palmitoyltransferase (PC, outer leaflet of ourter membrane)
   Pseudomonas aeruginosa LPS common antigen||modified Lipid A|GlcNI-C2-C12:0-secondary-C12:0|GlcNI-C3|GlcNII-C2prime-C12:0|GlcNII-C3prime-C10:0|no AraN [extracellular] + 1,2-Dihexadecanoyl-sn-glycero-3-phosphocholine [periplasm] -> Pseudomonas aeruginosa LPS common antigen||modified Lipid A|GlcNI-C2-C12:0-secondary-C12:0|GlcNI-C3|GlcNII-C2prime-C12:0|GlcNII-C3prime-C10:0-secondary-C16:0|no AraN [extracellular] + 2-Acyl-sn-glycero-3-phosphocholine hexadecanoyl [periplasm]
   Genes: PA1343
   Note: PROTEIN_ASSOCIATION: PagP
PROTEIN_CLASS: 2.3.1.-
SOURCE: Curation
DGR: null
DGR_ERROR: null
KEGG: null
METACYC: null
BIGG: null
IMO1056: null
KEGG_PATHWAY: null
METACYC_PATHWAY: null
MODELSEED_PATHWAY: null
REFERENCES: null

511. Lipid A GlcNI C3 C10:0(3-OH) hydrolysis
   H2O [periplasm] + Pseudomonas aeruginosa LPS common antigen||modified Lipid A|GlcNI-C2-C12:0-secondary-C12:0|GlcNI-C3-C10:0|GlcNII-C2prime-C12:0-secondary-C12:0(2-OH)|GlcNII-C3prime-C10:0|GlcNI-C1-AraN [extracellular] -> H+ [periplasm] + Pseudomonas aeruginosa LPS common antigen||modified Lipid A|GlcNI-C2-C12:0-secondary-C12:0|GlcNI-C3|GlcNII-C2prime-C12:0-secondary-C12:0(2-OH)|GlcNII-C3prime-C10:0|GlcNI-C1-AraN [extracellular] + (R)-3-hydroxydecanoate [periplasm]
   Genes: pagL [PA4661]
   Note: PROTEIN_ASSOCIATION: PagL
PROTEIN_CLASS: 3.1.-.-
SOURCE: Curation
DGR: null
DGR_ERROR: null
KEGG: null
METACYC: null
BIGG: null
IMO1056: null
KEGG_PATHWAY: null
METACYC_PATHWAY: null
MODELSEED_PATHWAY: null
REFERENCES: null

512. Lipid A GlcNII C3-prime palmitoyltransferase (PE, outer leaflet of ourter membrane)
   phosphatidylethanolamine dihexadecanoyl [periplasm] + Pseudomonas aeruginosa LPS common antigen||modified Lipid A|GlcNI-C2-C12:0-secondary-C12:0|GlcNI-C3|GlcNII-C2prime-C12:0-secondary-C12:0(2-OH)|GlcNII-C3prime-C10:0|GlcNI-C1-AraN [extracellular] -> 2-Acyl-sn-glycero-3-phosphoethanolamine (n-C16:0) [periplasm] + Pseudomonas aeruginosa LPS common antigen||modified Lipid A|GlcNI-C2-C12:0-secondary-C12:0|GlcNI-C3|GlcNII-C2prime-C12:0-secondary-C12:0(2-OH)|GlcNII-C3prime-C10:0-secondary-C16:0|GlcNI-C1-AraN [extracellular]
   Genes: PA1343
   Note: PROTEIN_ASSOCIATION: PagP
PROTEIN_CLASS: 2.3.1.-
SOURCE: Curation
DGR: null
DGR_ERROR: null
KEGG: null
METACYC: null
BIGG: null
IMO1056: null
KEGG_PATHWAY: null
METACYC_PATHWAY: null
MODELSEED_PATHWAY: null
REFERENCES: null

513. Lipid A GlcNII C3-prime palmitoyltransferase (PG, outer leaflet of ourter membrane)
   Phosphatidylglycerol dihexadecanoyl [periplasm] + Pseudomonas aeruginosa LPS common antigen||modified Lipid A|GlcNI-C2-C12:0-secondary-C12:0|GlcNI-C3|GlcNII-C2prime-C12:0-secondary-C12:0(2-OH)|GlcNII-C3prime-C10:0|GlcNI-C1-AraN [extracellular] -> 2-Acyl-sn-glycero-3-phosphoglycerol hexadecanoyl [periplasm] + Pseudomonas aeruginosa LPS common antigen||modified Lipid A|GlcNI-C2-C12:0-secondary-C12:0|GlcNI-C3|GlcNII-C2prime-C12:0-secondary-C12:0(2-OH)|GlcNII-C3prime-C10:0-secondary-C16:0|GlcNI-C1-AraN [extracellular]
   Genes: PA1343
   Note: PROTEIN_ASSOCIATION: PagP
PROTEIN_CLASS: 2.3.1.-
SOURCE: Curation
DGR: null
DGR_ERROR: null
KEGG: null
METACYC: null
BIGG: null
IMO1056: null
KEGG_PATHWAY: null
METACYC_PATHWAY: null
MODELSEED_PATHWAY: null
REFERENCES: null

514. Lipid A GlcNII C3-prime palmitoyltransferase (PC, outer leaflet of ourter membrane)
   Pseudomonas aeruginosa LPS common antigen||modified Lipid A|GlcNI-C2-C12:0-secondary-C12:0|GlcNI-C3|GlcNII-C2prime-C12:0-secondary-C12:0(2-OH)|GlcNII-C3prime-C10:0|GlcNI-C1-AraN [extracellular] + 1,2-Dihexadecanoyl-sn-glycero-3-phosphocholine [periplasm] -> Pseudomonas aeruginosa LPS common antigen||modified Lipid A|GlcNI-C2-C12:0-secondary-C12:0|GlcNI-C3|GlcNII-C2prime-C12:0-secondary-C12:0(2-OH)|GlcNII-C3prime-C10:0-secondary-C16:0|GlcNI-C1-AraN [extracellular] + 2-Acyl-sn-glycero-3-phosphocholine hexadecanoyl [periplasm]
   Genes: PA1343
   Note: PROTEIN_ASSOCIATION: PagP
PROTEIN_CLASS: 2.3.1.-
SOURCE: Curation
DGR: null
DGR_ERROR: null
KEGG: null
METACYC: null
BIGG: null
IMO1056: null
KEGG_PATHWAY: null
METACYC_PATHWAY: null
MODELSEED_PATHWAY: null
REFERENCES: null

515. Lipid A GlcNI C3 C10:0(3-OH) hydrolysis
   H2O [periplasm] + Pseudomonas aeruginosa LPS common antigen||modified Lipid A|GlcNI-C2-C12:0|GlcNI-C3-C10:0|GlcNII-C2prime-C12:0|GlcNII-C3prime-C10:0|GlcNII-C1prime-AraN [extracellular] -> H+ [periplasm] + Pseudomonas aeruginosa LPS common antigen||modified Lipid A|GlcNI-C2-C12:0|GlcNI-C3|GlcNII-C2prime-C12:0|GlcNII-C3prime-C10:0|GlcNII-C1prime-AraN [extracellular] + (R)-3-hydroxydecanoate [periplasm]
   Genes: pagL [PA4661]
   Note: PROTEIN_ASSOCIATION: PagL
PROTEIN_CLASS: 3.1.-.-
SOURCE: Curation
DGR: null
DGR_ERROR: null
KEGG: null
METACYC: null
BIGG: null
IMO1056: null
KEGG_PATHWAY: null
METACYC_PATHWAY: null
MODELSEED_PATHWAY: null
REFERENCES: null

516. Lipid A GlcNII C3-prime palmitoyltransferase (PE, outer leaflet of ourter membrane)
   phosphatidylethanolamine dihexadecanoyl [periplasm] + Pseudomonas aeruginosa LPS common antigen||modified Lipid A|GlcNI-C2-C12:0|GlcNI-C3|GlcNII-C2prime-C12:0|GlcNII-C3prime-C10:0|GlcNII-C1prime-AraN [extracellular] -> 2-Acyl-sn-glycero-3-phosphoethanolamine (n-C16:0) [periplasm] + Pseudomonas aeruginosa LPS common antigen||modified Lipid A|GlcNI-C2-C12:0|GlcNI-C3|GlcNII-C2prime-C12:0|GlcNII-C3prime-C10:0-secondary-C16:0|GlcNII-C1prime-AraN [extracellular]
   Genes: PA1343
   Note: PROTEIN_ASSOCIATION: PagP
PROTEIN_CLASS: 2.3.1.-
SOURCE: Curation
DGR: null
DGR_ERROR: null
KEGG: null
METACYC: null
BIGG: null
IMO1056: null
KEGG_PATHWAY: null
METACYC_PATHWAY: null
MODELSEED_PATHWAY: null
REFERENCES: null

517. Lipid A GlcNII C3-prime palmitoyltransferase (PG, outer leaflet of ourter membrane)
   Phosphatidylglycerol dihexadecanoyl [periplasm] + Pseudomonas aeruginosa LPS common antigen||modified Lipid A|GlcNI-C2-C12:0|GlcNI-C3|GlcNII-C2prime-C12:0|GlcNII-C3prime-C10:0|GlcNII-C1prime-AraN [extracellular] -> 2-Acyl-sn-glycero-3-phosphoglycerol hexadecanoyl [periplasm] + Pseudomonas aeruginosa LPS common antigen||modified Lipid A|GlcNI-C2-C12:0|GlcNI-C3|GlcNII-C2prime-C12:0|GlcNII-C3prime-C10:0-secondary-C16:0|GlcNII-C1prime-AraN [extracellular]
   Genes: PA1343
   Note: PROTEIN_ASSOCIATION: PagP
PROTEIN_CLASS: 2.3.1.-
SOURCE: Curation
DGR: null
DGR_ERROR: null
KEGG: null
METACYC: null
BIGG: null
IMO1056: null
KEGG_PATHWAY: null
METACYC_PATHWAY: null
MODELSEED_PATHWAY: null
REFERENCES: null

518. Lipid A GlcNII C3-prime palmitoyltransferase (PC, outer leaflet of ourter membrane)
   Pseudomonas aeruginosa LPS common antigen||modified Lipid A|GlcNI-C2-C12:0|GlcNI-C3|GlcNII-C2prime-C12:0|GlcNII-C3prime-C10:0|GlcNII-C1prime-AraN [extracellular] + 1,2-Dihexadecanoyl-sn-glycero-3-phosphocholine [periplasm] -> Pseudomonas aeruginosa LPS common antigen||modified Lipid A|GlcNI-C2-C12:0|GlcNI-C3|GlcNII-C2prime-C12:0|GlcNII-C3prime-C10:0-secondary-C16:0|GlcNII-C1prime-AraN [extracellular] + 2-Acyl-sn-glycero-3-phosphocholine hexadecanoyl [periplasm]
   Genes: PA1343
   Note: PROTEIN_ASSOCIATION: PagP
PROTEIN_CLASS: 2.3.1.-
SOURCE: Curation
DGR: null
DGR_ERROR: null
KEGG: null
METACYC: null
BIGG: null
IMO1056: null
KEGG_PATHWAY: null
METACYC_PATHWAY: null
MODELSEED_PATHWAY: null
REFERENCES: null

519. Lipid A GlcNI C3 C10:0(3-OH) hydrolysis
   H2O [periplasm] + Pseudomonas aeruginosa LPS common antigen||modified Lipid A|GlcNI-C2-C12:0-secondary-C12:0(2-OH)|GlcNI-C3-C10:0|GlcNII-C2prime-C12:0-secondary-C12:0(2-OH)|GlcNII-C3prime-C10:0|no AraN [extracellular] -> H+ [periplasm] + Pseudomonas aeruginosa LPS common antigen||modified Lipid A|GlcNI-C2-C12:0-secondary-C12:0(2-OH)|GlcNI-C3|GlcNII-C2prime-C12:0-secondary-C12:0(2-OH)|GlcNII-C3prime-C10:0|no AraN [extracellular] + (R)-3-hydroxydecanoate [periplasm]
   Genes: pagL [PA4661]
   Note: PROTEIN_ASSOCIATION: PagL
PROTEIN_CLASS: 3.1.-.-
SOURCE: Curation
DGR: null
DGR_ERROR: null
KEGG: null
METACYC: null
BIGG: null
IMO1056: null
KEGG_PATHWAY: null
METACYC_PATHWAY: null
MODELSEED_PATHWAY: null
REFERENCES: null

520. Lipid A GlcNII C3-prime palmitoyltransferase (PE, outer leaflet of ourter membrane)
   phosphatidylethanolamine dihexadecanoyl [periplasm] + Pseudomonas aeruginosa LPS common antigen||modified Lipid A|GlcNI-C2-C12:0-secondary-C12:0(2-OH)|GlcNI-C3|GlcNII-C2prime-C12:0-secondary-C12:0(2-OH)|GlcNII-C3prime-C10:0|no AraN [extracellular] -> 2-Acyl-sn-glycero-3-phosphoethanolamine (n-C16:0) [periplasm] + Pseudomonas aeruginosa LPS common antigen||modified Lipid A|GlcNI-C2-C12:0-secondary-C12:0(2-OH)|GlcNI-C3|GlcNII-C2prime-C12:0-secondary-C12:0(2-OH)|GlcNII-C3prime-C10:0-secondary-C16:0|no AraN [extracellular]
   Genes: PA1343
   Note: PROTEIN_ASSOCIATION: PagP
PROTEIN_CLASS: 2.3.1.-
SOURCE: Curation
DGR: null
DGR_ERROR: null
KEGG: null
METACYC: null
BIGG: null
IMO1056: null
KEGG_PATHWAY: null
METACYC_PATHWAY: null
MODELSEED_PATHWAY: null
REFERENCES: null

521. Lipid A GlcNII C3-prime palmitoyltransferase (PG, outer leaflet of ourter membrane)
   Phosphatidylglycerol dihexadecanoyl [periplasm] + Pseudomonas aeruginosa LPS common antigen||modified Lipid A|GlcNI-C2-C12:0-secondary-C12:0(2-OH)|GlcNI-C3|GlcNII-C2prime-C12:0-secondary-C12:0(2-OH)|GlcNII-C3prime-C10:0|no AraN [extracellular] -> 2-Acyl-sn-glycero-3-phosphoglycerol hexadecanoyl [periplasm] + Pseudomonas aeruginosa LPS common antigen||modified Lipid A|GlcNI-C2-C12:0-secondary-C12:0(2-OH)|GlcNI-C3|GlcNII-C2prime-C12:0-secondary-C12:0(2-OH)|GlcNII-C3prime-C10:0-secondary-C16:0|no AraN [extracellular]
   Genes: PA1343
   Note: PROTEIN_ASSOCIATION: PagP
PROTEIN_CLASS: 2.3.1.-
SOURCE: Curation
DGR: null
DGR_ERROR: null
KEGG: null
METACYC: null
BIGG: null
IMO1056: null
KEGG_PATHWAY: null
METACYC_PATHWAY: null
MODELSEED_PATHWAY: null
REFERENCES: null

522. Lipid A GlcNII C3-prime palmitoyltransferase (PC, outer leaflet of ourter membrane)
   Pseudomonas aeruginosa LPS common antigen||modified Lipid A|GlcNI-C2-C12:0-secondary-C12:0(2-OH)|GlcNI-C3|GlcNII-C2prime-C12:0-secondary-C12:0(2-OH)|GlcNII-C3prime-C10:0|no AraN [extracellular] + 1,2-Dihexadecanoyl-sn-glycero-3-phosphocholine [periplasm] -> Pseudomonas aeruginosa LPS common antigen||modified Lipid A|GlcNI-C2-C12:0-secondary-C12:0(2-OH)|GlcNI-C3|GlcNII-C2prime-C12:0-secondary-C12:0(2-OH)|GlcNII-C3prime-C10:0-secondary-C16:0|no AraN [extracellular] + 2-Acyl-sn-glycero-3-phosphocholine hexadecanoyl [periplasm]
   Genes: PA1343
   Note: PROTEIN_ASSOCIATION: PagP
PROTEIN_CLASS: 2.3.1.-
SOURCE: Curation
DGR: null
DGR_ERROR: null
KEGG: null
METACYC: null
BIGG: null
IMO1056: null
KEGG_PATHWAY: null
METACYC_PATHWAY: null
MODELSEED_PATHWAY: null
REFERENCES: null

523. Lipid A GlcNI C3 C10:0(3-OH) hydrolysis
   H2O [periplasm] + Pseudomonas aeruginosa LPS common antigen||modified Lipid A|GlcNI-C2-C12:0|GlcNI-C3-C10:0|GlcNII-C2prime-C12:0|GlcNII-C3prime-C10:0|GlcNI-C1-AraN GlcNII-C1prime-AraN [extracellular] -> H+ [periplasm] + Pseudomonas aeruginosa LPS common antigen||modified Lipid A|GlcNI-C2-C12:0|GlcNI-C3|GlcNII-C2prime-C12:0|GlcNII-C3prime-C10:0|GlcNI-C1-AraN GlcNII-C1prime-AraN [extracellular] + (R)-3-hydroxydecanoate [periplasm]
   Genes: pagL [PA4661]
   Note: PROTEIN_ASSOCIATION: PagL
PROTEIN_CLASS: 3.1.-.-
SOURCE: Curation
DGR: null
DGR_ERROR: null
KEGG: null
METACYC: null
BIGG: null
IMO1056: null
KEGG_PATHWAY: null
METACYC_PATHWAY: null
MODELSEED_PATHWAY: null
REFERENCES: null

Subsystem: Lipopolysaccharide biosynthesis